Reactions with no subsystem in Lactiplantibacillus plantarum (part 1 of 2)
Subsystem of Lactobacillus plantarum strain 5-2 (Tjmoutinho/Lactobacillus), a genome-scale metabolic model of Lactiplantibacillus plantarum. It holds 285 reactions and 246 genes.

- H2O + N-Acyl-L-aspartate <=> L-Aspartate + Carboxylic acid in the cytosol. N-Acyl-L-aspartate amidohydrolase (EC 3.5.1.15), encoded by 1590_._152_._peg_._2280.
- H2O + gly-asp-L <=> Glycine + L-Aspartate in the cytosol. aminopeptidase (EC 3.4.13.18), encoded by 1590_._152_._peg_._223 or 1590_._152_._peg_._1353.
- H2O + Gly-Phe <=> Glycine + L-Phenylalanine in the cytosol. Gly-Phe aminopeptidase (EC 3.4.11.2), encoded by 1590_._152_._peg_._223 or 1590_._152_._peg_._1353.
- H2O + L-alanylglycine <=> Glycine + L-Alanine in the cytosol. aminopeptidase (EC 3.4.13.18), encoded by 1590_._152_._peg_._223 or 1590_._152_._peg_._1353.
- H2O + Gly-Tyr <=> Glycine + L-Tyrosine in the cytosol. Gly-Try aminopeptidase (EC 3.4.11.2), encoded by 1590_._152_._peg_._223 or 1590_._152_._peg_._1353.
- H2O + Gly-Gln <=> Glycine + L-Glutamine in the cytosol. aminopeptidase (EC 3.4.13.18), encoded by 1590_._152_._peg_._223 or 1590_._152_._peg_._1353.
- H2O + Gly-Cys <=> Glycine + L-Cysteine in the cytosol. Gly-Cys aminopeptidase (EC 3.4.11.2), encoded by 1590_._152_._peg_._223 or 1590_._152_._peg_._1353.
- H2O + gly-glu-L <=> L-Glutamate + Glycine in the cytosol. methionyl aminopeptidase, encoded by 1590_._152_._peg_._223 or 1590_._152_._peg_._1353.
- ATP + L-Glutamate + 10-Formyltetrahydrofolate => ADP + Phosphate + H+ + 10-Formyl-THF-L-glutamate in the cytosol. 10-Formyltetrahydrofolate:L-glutamate ligase (ADP-forming) (EC 6.3.2.12, 6.3.2.17), encoded by (1590_._152_._peg_._2041 or 1590_._152_._peg_._2858) and (1590_._152_._peg_._2041 or 1590_._152_._peg_._2858).
- H2O + ala-L-glu-L <=> L-Glutamate + L-Alanine in the cytosol. methionyl aminopeptidase, encoded by 1590_._152_._peg_._223 or 1590_._152_._peg_._1353.
- 2-Oxoglutarate + 4-Hydroxy-L-glutamate <=> L-Glutamate + 4-Hydroxy-2-oxoglutarate in the cytosol. 4-Hydroxy-L-glutamate:2-oxoglutarate aminotransferase (EC 2.6.1.23), encoded by 1590_._152_._peg_._1085 or 1590_._152_._peg_._1180 or 1590_._152_._peg_._1182 or 1590_._152_._peg_._1549 or 1590_._152_._peg_._2336 or 1590_._152_._peg_._2337 or 1590_._152_._peg_._711.
- ATP + L-Glutamate + H+ <=> ADP + L-Glutamyl 1-phosphate in the cytosol. ATP:L-glutamate 1-phosphotransferase (EC 2.7.2.13), encoded by 1590_._152_._peg_._636.
- 41.2914 ATP + 0.00793966 NAD + 0.00793966 NADP + 0.00793966 CoA + 0.00793966 FAD + 0.00793966 Pyridoxal phosphate + 0.00793966 S-Adenosyl-L-methionine + 0.261005 L-Glutamate + 0.00793966 Heme + 0.00793966 Mn2+ + 0.409331 Glycine + 0.00793966 Zn2+ + 0.267561 L-Alanine + 0.0424026 GTP + 0.323695 L-Lysine + 0.148326 L-Aspartate + 0.00793966 GSH + 0.00793966 Sulfate + 0.193398 L-Arginine + 0.0261242 CTP + 0.261005 L-Glutamine + 0.216753 L-Serine + 0.00793966 TPP + 0.00793966 Cu2+ + 0.113498 L-Methionine + 0.0282247 UTP + 0.00793966 Ca2+ + 0.0544956 L-Tryptophan + 0.176189 L-Phenylalanine + 41.257 H+ + 0.11104 L-Tyrosine + 0.056954 L-Cysteine + 0.00793966 Tetrahydrofolate + 0.00793966 Cl- + 0.34746 L-Leucine + 0.0148726 dATP + 0.00793966 Putrescine + 0.0819482 L-Histidine + 0.161028 L-Proline + 0.148326 L-Asparagine + 0.00793966 Co2+ + 0.307716 L-Valine + 0.186842 L-Threonine + 0.00793966 Calomide + 0.00793966 10-Formyltetrahydrofolate + 0.00793966 K+ + 0.00793966 Riboflavin + 0.0120023 dGTP + 0.00793966 Mg + 0.00793966 Spermidine + 0.270429 L-Isoleucine + 0.00793966 5-Methyltetrahydrofolate + 0.0120023 dCTP + 0.0148726 TTP + 0.00793966 Siroheme + 0.00180606 Bactoprenyl diphosphate + 0.00793966 Fe2+ + 0.00793966 fe3 + 0.00180606 tcam + 0.00793966 ACP + 0.00793966 2-Demethylmenaquinone 8 + 0.00793966 Menaquinone 8 + 0.00858713 phosphatidylethanolamine dioctadecanoyl + 0.00858713 Phosphatidylglycerol dioctadecanoyl + 0.00793966 Ubiquinone-8 + 0.00180606 Peptidoglycan polymer (n subunits) + 0.00180606 glycerol teichoic acid (n=45), linked, unsubstituted + 0.00180606 glycerol teichoic acid (n=45), linked, D-ala substituted + 0.00180606 glycerol teichoic acid (n=45), linked, glucose substituted + 0.00858713 Diisoheptadecanoylphosphatidylethanolamine + 0.00858713 Dianteisoheptadecanoylphosphatidylethanolamine + 0.00858713 Diisoheptadecanoylphosphatidylglycerol + 0.00858713 Dianteisoheptadecanoylphosphatidylglycerol + 0.00180606 Stearoyllipoteichoic acid (n=24), linked, unsubstituted + 0.00180606 Isoheptadecanoyllipoteichoic acid (n=24), linked, unsubstituted + 0.00180606 Anteisoheptadecanoyllipoteichoic acid (n=24), linked, unsubstituted + 0.00180606 Stearoyllipoteichoic acid (n=24), linked, glucose substituted + 0.00180606 Isoheptadecanoyllipoteichoic acid (n=24), linked, glucose substituted + 0.00180606 Anteisoheptadecanoyllipoteichoic acid (n=24), linked, glucose substituted + 0.00180606 Stearoyllipoteichoic acid (n=24), linked, N-acetyl-D-glucosamine + 0.00180606 Isoheptadecanoyllipoteichoic acid (n=24), linked, N-acetyl-D-glucosamine + 0.00180606 Anteisoheptadecanoyllipoteichoic acid (n=24), linked, N-acetyl-D-glucosamine + 0.00180606 Stearoyllipoteichoic acid (n=24), linked, D-alanine substituted + 0.00180606 Isoheptadecanoyllipoteichoic acid (n=24), linked, D-alanine substituted + 0.00180606 Anteisoheptadecanoyllipoteichoic acid (n=24), linked, D-alanine substituted + 0.00858713 Stearoylcardiolipin (B. subtilis) + 0.00858713 Isoheptadecanoylcardiolipin (B. subtilis) + 0.00858713 Anteisoheptadecanoylcardiolipin (B. subtilis) + Protein biosynthesis + DNA replication + RNA transcription => 45.354 H2O + 41.257 ADP + 41.2491 Phosphate + 0.184896 PPi + 0.00793966 Dimethylbenzimidazole + 0.00793966 Cobinamide + Biomass + 0.00793966 apo-ACP + 0.00722423 Peptidoglycan polymer (n-1 subunits) in the cytosol. GramPositiveBiomass auto biomass, no gene assigned.
- Prenol-45n teichoic acid-glucose substituted + Peptidoglycan polymer (n-1 subunits) <=> H+ + Undecaprenylphosphate + glycerol teichoic acid (n=45), linked, glucose substituted in the cytosol. Teichoic acid (glucose substituted) export (EC 3.6.3.40), encoded by 1590_._152_._peg_._307 and 1590_._152_._peg_._308.
- Prenol-45n teichoic acid + Peptidoglycan polymer (n-1 subunits) <=> H+ + Undecaprenylphosphate + glycerol teichoic acid (n=45), linked, unsubstituted in the cytosol. Teichoic acid (unsubstituted) export (EC 3.6.3.40), encoded by 1590_._152_._peg_._307 and 1590_._152_._peg_._308.
- Prenol-45n teichoic acid-alanine substituted + Peptidoglycan polymer (n-1 subunits) <=> H+ + Undecaprenylphosphate + glycerol teichoic acid (n=45), linked, D-ala substituted in the cytosol. Teichoic acid (D-alanine substituted) export (EC 3.6.3.40), encoded by 1590_._152_._peg_._307 and 1590_._152_._peg_._308.
- Undecaprenyl-diphospho-N-acetylmuramoyl--N-acetylglucosamine-L-ala-D-glu-meso-2-6-diaminopimeloyl-D-ala-D-ala + Peptidoglycan polymer (n-1 subunits) <=> Bactoprenyl diphosphate + Peptidoglycan polymer (n subunits) in the cytosol. Peptidoglycan subunit synthesis, encoded by 1590_._152_._peg_._1185 or 1590_._152_._peg_._1560.
- H2O + ala-L-Thr-L <=> L-Alanine + L-Threonine in the cytosol. methionyl aminopeptidase, encoded by 1590_._152_._peg_._223 or 1590_._152_._peg_._1353.
- H2O + Ala-Gln <=> L-Alanine + L-Glutamine in the cytosol. aminopeptidase (EC 3.4.13.18), encoded by 1590_._152_._peg_._223 or 1590_._152_._peg_._1353.
- H2O + ala-L-asp-L <=> L-Alanine + L-Aspartate in the cytosol. aminopeptidase (EC 3.4.13.18), encoded by 1590_._152_._peg_._223 or 1590_._152_._peg_._1353.
- H2O + Ala-His <=> L-Alanine + L-Histidine in the cytosol. aminopeptidase (EC 3.4.13.18), encoded by 1590_._152_._peg_._223 or 1590_._152_._peg_._1353.
- H2O + H+ + met-L-ala-L <=> L-Alanine + L-Methionine in the cytosol. methionyl aminopeptidase, encoded by 1590_._152_._peg_._223 or 1590_._152_._peg_._1353.
- H2O + Gly-Met <=> Glycine + L-Methionine in the cytosol. aminopeptidase (EC 3.4.13.18), encoded by 1590_._152_._peg_._223 or 1590_._152_._peg_._1353.
- H2O + Gly-Leu <=> Glycine + L-Leucine in the cytosol. Gly-Leu aminopeptidase (EC 3.4.11.2), encoded by 1590_._152_._peg_._223 or 1590_._152_._peg_._1353.
- H2O + Glycodeoxycholate <=> Glycine + Deoxycholate in the cytosol. Glycodeoxycholate amidohydrolase (EC 3.5.1.24), encoded by 1590_._152_._peg_._1761.
- H2O + gly-asn-L <=> Glycine + L-Asparagine in the cytosol. methionyl aminopeptidase, encoded by 1590_._152_._peg_._223 or 1590_._152_._peg_._1353.
- H2O + Taurodeoxycholate <=> Taurine + Deoxycholate in the cytosol. Taurodeoxycholate amidohydrolase (EC 3.5.1.24), encoded by 1590_._152_._peg_._1761.
- H2O + 2 NAD + L-Histidinol <=> 2 NADH + 3 H+ + L-Histidine in the cytosol. L-Histidinol:NAD+ oxidoreductase (EC 1.1.1.23), encoded by 1590_._152_._peg_._2234.
- ATP + L-Tyrosine + L-Cysteine + 1-deoxy-D-xylulose5-phosphate => H2O + CO2 + PPi + AMP + L-Alanine + 2 H+ + 4-Methyl-5--2-phosphoethyl-thiazole + 4-Hydroxy-benzylalcohol in the cytosol. thiazole phosphate synthesis, encoded by 1590_._152_._peg_._1918.
- Succinate + H+ + Cystathionine <=> L-Cysteine + O-Succinyl-L-homoserine in the cytosol. O-Succinyl-L-homoserine succinate-lyase (adding cysteine) (EC 2.5.1.48), encoded by 1590_._152_._peg_._2296.
- H2O + O-Acylcarnitine <=> Carboxylic acid + H+ + Carnitine in the cytosol. O-Acylcarnitine acylhydrolase (EC 3.1.1.28), encoded by 1590_._152_._peg_._1949.
- H2O + Amide <=> NH3 + Carboxylic acid in the cytosol. rxn07056 (EC 3.5.1.1, 3.5.1.12, 3.5.1.19), encoded by 1590_._152_._peg_._2245 or 1590_._152_._peg_._2909 or 1590_._152_._peg_._3050 or 1590_._152_._peg_._53.
- 24 UDP-glucose + Palmitoyllipoteichoic acid (n=24), linked, unsubstituted <=> 24 UDP + Palmitoyllipoteichoic acid (n=24), linked, glucose substituted in the cytosol. palmitoyl-lipoteichoic acid synthesis (n=24), linked, glucose substituted (EC 2.4.1.52), encoded by 1590_._152_._peg_._1099 or 1590_._152_._peg_._1108 or 1590_._152_._peg_._1109 or 1590_._152_._peg_._1110.
- CoA + Myristoyl-ACP <=> Myristoyl-CoA + ACP in the cytosol. [Acyl-carrier-protein] acetyltransferase, encoded by 1590_._152_._peg_._1431.
- CoA + H+ + Octodecanoyl-ACP <=> strcoa + ACP in the cytosol. stearyl-ACP:[acyl-carrier-protein] transferase (EC 2.3.1.3), encoded by 1590_._152_._peg_._1431.
- CoA + 2 H+ + 13-methyl-tetra-decanoyl-ACP <=> fa3coa + ACP in the cytosol. 13-methyl-tetra-decanoyl-ACP:[acyl-carrier-protein] transferase (EC 2.3.1.0), encoded by 1590_._152_._peg_._1431.
- 2-Methylbutyryl-CoA + ACP <=> CoA + H+ + 2-methylbutyryl-ACP in the cytosol. 2-methylbutanoyl-CoA:[acyl-carrier-protein] transferase (EC 2.3.1.0), encoded by 1590_._152_._peg_._1431.
- Malonyl-acyl-carrierprotein- + 2-methylbutyryl-ACP => CO2 + ACP + 4-methyl-3-oxo-hexanoyl-ACP in the cytosol. 4-methyl-3-oxo-hexanoyl-ACP:malonyl-[acyl-carrier-protein] C-acyltransferase (decarboxylating) (EC 2.3.1.0), encoded by (1590_._152_._peg_._1429 or 1590_._152_._peg_._512) and 1590_._152_._peg_._1433.
- Isobutyryl-CoA + ACP <=> CoA + H+ + isobutyryl-ACP in the cytosol. 2-methylpropionyl-CoA:[acyl-carrier-protein] transferase (EC 2.3.1.0), encoded by 1590_._152_._peg_._1431.
- Malonyl-acyl-carrierprotein- + isobutyryl-ACP => CO2 + ACP + 4-methyl-3-oxo-pentanoyl-ACP in the cytosol. 2-methylpropionyl-ACP:malonyl-[acyl-carrier-protein] C-acyltransferase (decarboxylating) (EC 2.3.1.0), encoded by (1590_._152_._peg_._1429 or 1590_._152_._peg_._512) and 1590_._152_._peg_._1433.
- CoA + 2 H+ + 14-methyl-hexa-decanoyl-ACP <=> fa12coa + ACP in the cytosol. 14-methyl-hexa-decanoyl-ACP:[acyl-carrier-protein] transferase (EC 2.3.1.0), encoded by 1590_._152_._peg_._1431.
- fa12coa + 1-anteisoheptadecanoyl-sn-glycerol 3-phosphate => CoA + H+ + 1,2-dianteisoheptadecanoyl-sn-glycerol 3-phosphate in the cytosol. anteisoheptadecanoyl-1-acylglycerol-3-phosphate O-acyltransferase (EC 2.3.1.51), no gene assigned.
- CTP + 1,2-dianteisoheptadecanoyl-sn-glycerol 3-phosphate <=> PPi + H+ + CDP-1,2-dianteisoheptadecanoylglycerol in the cytosol. anteisoheptadecanoyl-phosphatidate cytidylyltransferase (EC 2.7.7.41), encoded by 1590_._152_._peg_._1807.
- Glycerol-3-phosphate + CDP-1,2-dianteisoheptadecanoylglycerol <=> CMP + Dianteisoheptadecanoylphosphatidylglycerophosphate in the cytosol. anteisoheptadecanoyl-CDPdiacylglycerol:sn-glycerol-3-phosphate 3-phosphatidyltransferase (EC 2.7.8.5), encoded by 1590_._152_._peg_._2026.
- H2O + Dianteisoheptadecanoylphosphatidylglycerophosphate => Phosphate + H+ + Dianteisoheptadecanoylphosphatidylglycerol in the cytosol. anteisoheptadecanoyl-Phosphatidylglycerophosphate phosphohydrolase (EC 3.1.3.27), no gene assigned.
- 2 Dianteisoheptadecanoylphosphatidylglycerol => Glycerol + Anteisoheptadecanoylcardiolipin (B. subtilis) in the cytosol. anteisoheptadecanoyl-cardiolipin synthase, no gene assigned.
- H2O + Glycerophosphoglycerol <=> H+ + Glycerol-3-phosphate + Glycerol in the cytosol. Glycerophosphodiester phosphodiesterase (Glycerophosphoglycerol) (EC 3.1.4.46), encoded by 1590_._152_._peg_._1124 or 1590_._152_._peg_._1338 or 1590_._152_._peg_._2253.
- Glycerol-3-phosphate + CDP-1,2-diisopentadecanoylglycerol <=> CMP + Diisopentadecanoylphosphatidylglycerophosphate in the cytosol. isopentadecanoyl-CDPdiacylglycerol:sn-glycerol-3-phosphate 3-phosphatidyltransferase (EC 2.7.8.5), encoded by 1590_._152_._peg_._2026.
- Glycerol-3-phosphate + CDP-1,2-dianteisopentadecanoylglycerol <=> CMP + Dianteisopentadecanoylphosphatidylglycerophosphate in the cytosol. anteisopentadecanoyl-CDPdiacylglycerol:sn-glycerol-3-phosphate 3-phosphatidyltransferase (EC 2.7.8.5), encoded by 1590_._152_._peg_._2026.
- Glycerol-3-phosphate + CDP-1,2-dihexadecanoylglycerol <=> CMP + Phosphatidylglycerophosphate dihexadecanoyl in the cytosol. Phosphatidylglycerol synthase (n-C16:0) (EC 2.7.8.5), encoded by 1590_._152_._peg_._2026.
- Glycerol-3-phosphate + CDP-1,2-dioctadec-11-enoylglycerol <=> CMP + Phosphatidylglycerophosphate dioctadec-11-enoyl in the cytosol. Phosphatidylglycerol synthase (n-C18:1) (EC 2.7.8.5), encoded by 1590_._152_._peg_._2026.
- Glycerol-3-phosphate + CDP-1,2-diisohexadecanoylglycerol <=> CMP + Diisohexadecanoylphosphatidylglycerophosphate in the cytosol. isohexadecanoyl-CDPdiacylglycerol:sn-glycerol-3-phosphate 3-phosphatidyltransferase (EC 2.7.8.5), encoded by 1590_._152_._peg_._2026.
- Glycerol-3-phosphate + CDP-1,2-dioctadecanoylglycerol <=> CMP + Phosphatidylglycerophosphate dioctadecanoyl in the cytosol. Phosphatidylglycerol synthase (n-C18:0) (EC 2.7.8.5), encoded by 1590_._152_._peg_._2026.
- Glycerol-3-phosphate + CDP-1,2-ditetradec-7-enoylglycerol <=> CMP + Phosphatidylglycerophosphate ditetradec-7-enoyl in the cytosol. Phosphatidylglycerol synthase (n-C14:1) (EC 2.7.8.5), encoded by 1590_._152_._peg_._2026.
- Glycerol-3-phosphate + CDP-1,2-ditetradecanoylglycerol <=> CMP + Phosphatidylglycerophosphate ditetradecanoyl in the cytosol. Phosphatidylglycerol synthase (n-C14:0) (EC 2.7.8.5), encoded by 1590_._152_._peg_._2026.
- Glycerol-3-phosphate + CDP-1,2-diisoheptadecanoylglycerol <=> CMP + Diisoheptadecanoylphosphatidylglycerophosphate in the cytosol. isoheptadecanoyl-CDPdiacylglycerol:sn-glycerol-3-phosphate 3-phosphatidyltransferase (EC 2.7.8.5), encoded by 1590_._152_._peg_._2026.
- H2O + Diisoheptadecanoylphosphatidylglycerophosphate => Phosphate + H+ + Diisoheptadecanoylphosphatidylglycerol in the cytosol. isoheptadecanoyl-Phosphatidylglycerophosphate phosphohydrolase (EC 3.1.3.27), no gene assigned.
- 2 Diisoheptadecanoylphosphatidylglycerol => Glycerol + Isoheptadecanoylcardiolipin (B. subtilis) in the cytosol. isoheptadecanoyl-cardiolipin synthase, no gene assigned.
- Glycerol-3-phosphate + CDP-1,2-diisotetradecanoylglycerol <=> CMP + Diisotetradecanoylphosphatidylglycerophosphate in the cytosol. isotetradecanoyl-CDPdiacylglycerol:sn-glycerol-3-phosphate 3-phosphatidyltransferase (EC 2.7.8.5), encoded by 1590_._152_._peg_._2026.
- Glycerol-3-phosphate + CDP-1,2-didodecanoylglycerol <=> CMP + Phosphatidylglycerophosphate didodecanoyl in the cytosol. Phosphatidylglycerol synthase (n-C12:0) (EC 2.7.8.5), encoded by 1590_._152_._peg_._2026.
- Glycerol-3-phosphate + CDP-1,2-dihexadec-9-enoylglycerol <=> CMP + Phosphatidylglycerophosphate dihexadec-9-enoyl in the cytosol. Phosphatidylglycerol synthase (n-C16:1) (EC 2.7.8.5), encoded by 1590_._152_._peg_._2026.
- Glycerol-3-phosphate + fa12coa => CoA + 1-anteisoheptadecanoyl-sn-glycerol 3-phosphate in the cytosol. anteisoheptadecanoyl-glycerol-3-phosphate O-acyltransferase (EC 2.3.1.15), no gene assigned.
- 2 H+ + Glycerol-3-phosphate + ocdca => H2O + 2-octadecanoyl-sn-glycerol 3-phosphate in the cytosol. Lysophospholipase L2 (2-acylglycerophosphotidate, n-C18:0) (EC 3.1.1.5), no gene assigned.
- H+ + ocdca + 2-octadecanoyl-sn-glycerol 3-phosphate => H2O + 1,2-dioctadecanoyl-sn-glycerol 3-phosphate in the cytosol. Phospholipase A1 (phosphatidate, n-C18:0) (periplasm) (EC 3.1.1.32), no gene assigned.
- CTP + 1,2-dioctadecanoyl-sn-glycerol 3-phosphate <=> PPi + H+ + CDP-1,2-dioctadecanoylglycerol in the cytosol. CDP-diacylglycerol synthetase (n-C18:0) (EC 2.7.7.41), encoded by 1590_._152_._peg_._1807.
- ADP + 1,2-dioctadecanoyl-sn-glycerol 3-phosphate => ATP + 1,2-Diacyl-sn-glycerol dioctadecanoyl in the cytosol. diacylglycerol kinase (n-C18:0) (EC 2.7.1.107), no gene assigned.
- UDP-glucose + 1,2-Diacyl-sn-glycerol dioctadecanoyl => UDP + Monoglucosyl-1,2 distearoylglycerol in the cytosol. stearoyl-UDP-glucosyltransferase (monoglucosyl), no gene assigned.
- UDP-glucose + Monoglucosyl-1,2 distearoylglycerol => UDP + Diglucosyl-1,2 distearoylglycerol in the cytosol. stearoyl-UDP-glucosyltransferase (diglucosyl), no gene assigned.
- 24 CDPglycerol + Diglucosyl-1,2 distearoylglycerol => 24 CMP + 24 H+ + Stearoyllipoteichoic acid (n=24), linked, unsubstituted in the cytosol. stearoyl-lipoteichoic acid synthesis (n=24), linked, unsubstituted (EC 2.7.8.12), no gene assigned.
- 24 UDP-glucose + Stearoyllipoteichoic acid (n=24), linked, unsubstituted <=> 24 UDP + Stearoyllipoteichoic acid (n=24), linked, glucose substituted in the cytosol. stearoyl-lipoteichoic acid synthesis (n=24), linked, glucose substituted (EC 2.4.1.52), encoded by 1590_._152_._peg_._1099 or 1590_._152_._peg_._1108 or 1590_._152_._peg_._1109 or 1590_._152_._peg_._1110.
- 24 ATP + 24 D-Alanine + Stearoyllipoteichoic acid (n=24), linked, unsubstituted => 24 PPi + 24 AMP + 48 H+ + Stearoyllipoteichoic acid (n=24), linked, D-alanine substituted in the cytosol. stearoyl-lipoteichoic acid synthesis (n=24), unlinked, D-alanine substituted, encoded by 1590_._152_._peg_._1777.
- 24 UDP-N-acetylglucosamine + Stearoyllipoteichoic acid (n=24), linked, unsubstituted => 24 UDP + Stearoyllipoteichoic acid (n=24), linked, N-acetyl-D-glucosamine in the cytosol. stearoyl-lipoteichoic acid synthesis (n=24), linked, N-acetylglucosamine substituted (EC 2.7.8.-), no gene assigned.
- Glycerol-3-phosphate + fa11coa => CoA + 1-isoheptadecanoyl-sn-glycerol 3-phosphate in the cytosol. isoheptadecanoyl-glycerol-3-phosphate O-acyltransferase (EC 2.3.1.15), no gene assigned.
- fa11coa + 1-isoheptadecanoyl-sn-glycerol 3-phosphate => CoA + H+ + 1,2-diisoheptadecanoyl-sn-glycerol 3-phosphate in the cytosol. isoheptadecanoyl-1-acylglycerol-3-phosphate O-acyltransferase (EC 2.3.1.51), no gene assigned.
- CTP + 1,2-diisoheptadecanoyl-sn-glycerol 3-phosphate <=> PPi + H+ + CDP-1,2-diisoheptadecanoylglycerol in the cytosol. isoheptadecanoyl-phosphatidate cytidylyltransferase (EC 2.7.7.41), encoded by 1590_._152_._peg_._1807.
- L-Serine + CDP-1,2-diisoheptadecanoylglycerol => CMP + 2 H+ + Diisoheptadecanoylphosphatidylserine in the cytosol. isoheptadecanoyl-CDPdiacylglycerol-serine O-phosphatidyltransferase (EC 2.7.8.8), no gene assigned.
- 2 H+ + Diisoheptadecanoylphosphatidylserine => CO2 + Diisoheptadecanoylphosphatidylethanolamine in the cytosol. isoheptadecanoyl-phosphatidylserine decarboxylase (EC 4.1.1.65), no gene assigned.
- ADP + 1,2-diisoheptadecanoyl-sn-glycerol 3-phosphate => ATP + 1,2-Diisoheptadecanoyl-sn-glycerol in the cytosol. isoheptadecanoyl-Diacylglycerol kinase (EC 2.7.1.107), no gene assigned.
- UDP-glucose + 1,2-Diisoheptadecanoyl-sn-glycerol => UDP + Monoglucosyl-1,2 diisoheptadecanoylglycerol in the cytosol. isoheptadecanoyl-UDP-glucosyltransferase (monoglucosyl), no gene assigned.
- UDP-glucose + Monoglucosyl-1,2 diisoheptadecanoylglycerol => UDP + Diglucosyl-1,2 diisoheptadecanoylglycerol in the cytosol. isoheptadecanoyl-UDP-glucosyltransferase (diglucosyl), no gene assigned.
- 24 CDPglycerol + Diglucosyl-1,2 diisoheptadecanoylglycerol => 24 CMP + 24 H+ + Isoheptadecanoyllipoteichoic acid (n=24), linked, unsubstituted in the cytosol. isoheptadecanoyl-lipoteichoic acid synthesis (n=24), linked, unsubstituted (EC 2.7.8.12), no gene assigned.
- 24 UDP-glucose + Isoheptadecanoyllipoteichoic acid (n=24), linked, unsubstituted <=> 24 UDP + Isoheptadecanoyllipoteichoic acid (n=24), linked, glucose substituted in the cytosol. isoheptadecanoyl-lipoteichoic acid synthesis (n=24), linked, glucose substituted (EC 2.4.1.52), encoded by 1590_._152_._peg_._1099 or 1590_._152_._peg_._1108 or 1590_._152_._peg_._1109 or 1590_._152_._peg_._1110.
- 24 ATP + 24 D-Alanine + Isoheptadecanoyllipoteichoic acid (n=24), linked, unsubstituted => 24 PPi + 24 AMP + 48 H+ + Isoheptadecanoyllipoteichoic acid (n=24), linked, D-alanine substituted in the cytosol. isoheptadecanoyl-lipoteichoic acid synthesis (n=24), unlinked, D-alanine substituted, encoded by 1590_._152_._peg_._1777.
- 24 UDP-N-acetylglucosamine + Isoheptadecanoyllipoteichoic acid (n=24), linked, unsubstituted => 24 UDP + Isoheptadecanoyllipoteichoic acid (n=24), linked, N-acetyl-D-glucosamine in the cytosol. isoheptadecanoyl-lipoteichoic acid synthesis (n=24), linked, N-acetylglucosamine substituted (EC 2.7.8.-), no gene assigned.
- L-Serine + CDP-1,2-dianteisoheptadecanoylglycerol => CMP + 2 H+ + Dianteisoheptadecanoylphosphatidylserine in the cytosol. anteisoheptadecanoyl-CDPdiacylglycerol-serine O-phosphatidyltransferase (EC 2.7.8.8), no gene assigned.
- 2 H+ + Dianteisoheptadecanoylphosphatidylserine => CO2 + Dianteisoheptadecanoylphosphatidylethanolamine in the cytosol. anteisoheptadecanoyl-phosphatidylserine decarboxylase (EC 4.1.1.65), no gene assigned.
- ADP + 1,2-dianteisoheptadecanoyl-sn-glycerol 3-phosphate => ATP + 1,2-Dianteisoheptadecanoyl-sn-glycerol in the cytosol. anteisoheptadecanoyl-Diacylglycerol kinase (EC 2.7.1.107), no gene assigned.
- UDP-glucose + 1,2-Dianteisoheptadecanoyl-sn-glycerol => UDP + Monoglucosyl-1,2 dianteisoheptadecanoylglycerol in the cytosol. anteisoheptadecanoyl-UDP-glucosyltransferase (monoglucosyl), no gene assigned.
- UDP-glucose + Monoglucosyl-1,2 dianteisoheptadecanoylglycerol => UDP + Diglucosyl-1,2 dianteisoheptadecanoylglycerol in the cytosol. anteisoheptadecanoyl-UDP-glucosyltransferase (diglucosyl), no gene assigned.
- 24 CDPglycerol + Diglucosyl-1,2 dianteisoheptadecanoylglycerol => 24 CMP + 24 H+ + Anteisoheptadecanoyllipoteichoic acid (n=24), linked, unsubstituted in the cytosol. anteisoheptadecanoyl-lipoteichoic acid synthesis (n=24), linked, unsubstituted (EC 2.7.8.12), no gene assigned.
- 24 UDP-glucose + Anteisoheptadecanoyllipoteichoic acid (n=24), linked, unsubstituted <=> 24 UDP + Anteisoheptadecanoyllipoteichoic acid (n=24), linked, glucose substituted in the cytosol. anteisoheptadecanoyl-lipoteichoic acid synthesis (n=24), linked, glucose substituted (EC 2.4.1.52), encoded by 1590_._152_._peg_._1099 or 1590_._152_._peg_._1108 or 1590_._152_._peg_._1109 or 1590_._152_._peg_._1110.
- 24 ATP + 24 D-Alanine + Anteisoheptadecanoyllipoteichoic acid (n=24), linked, unsubstituted => 24 PPi + 24 AMP + 48 H+ + Anteisoheptadecanoyllipoteichoic acid (n=24), linked, D-alanine substituted in the cytosol. anteisoheptadecanoyl-lipoteichoic acid synthesis (n=24), unlinked, D-alanine substituted, encoded by 1590_._152_._peg_._1777.
- 24 UDP-N-acetylglucosamine + Anteisoheptadecanoyllipoteichoic acid (n=24), linked, unsubstituted => 24 UDP + Anteisoheptadecanoyllipoteichoic acid (n=24), linked, N-acetyl-D-glucosamine in the cytosol. anteisoheptadecanoyl-lipoteichoic acid synthesis (n=24), linked, N-acetylglucosamine substituted (EC 2.7.8.-), no gene assigned.
- CoA + 2 H+ + 12-methyl-tetra-decanoyl-ACP <=> fa4coa + ACP in the cytosol. 12-methyl-tetra-decanoyl-ACP:[acyl-carrier-protein] transferase (EC 2.3.1.0), encoded by 1590_._152_._peg_._1431.
- CoA + 2 H+ + 12-methyl-tridecanoyl-ACP <=> fa1coa + ACP in the cytosol. 12-methyl-tridecanoyl-ACP:[acyl-carrier-protein] transferase (EC 2.3.1.0), encoded by 1590_._152_._peg_._1431.
- CoA + 2 H+ + 15-methyl-hexa-decanoyl-ACP <=> fa11coa + ACP in the cytosol. 15-methyl-hexa-decanoyl-ACP:[acyl-carrier-protein] transferase (EC 2.3.1.0), encoded by 1590_._152_._peg_._1431.
- CoA + 2 H+ + 14-methyl-pentadecanoyl-ACP <=> fa6coa + ACP in the cytosol. 14-methyl-pentadecanoyl-ACP:[acyl-carrier-protein] transferase (EC 2.3.1.0), encoded by 1590_._152_._peg_._1431.
- Isovaleryl-CoA + ACP <=> CoA + H+ + isovaleryl-ACP in the cytosol. 3-methylbutanoyl-CoA:[acyl-carrier-protein] transferase (EC 2.3.1.0), encoded by 1590_._152_._peg_._1431.
- Malonyl-acyl-carrierprotein- + isovaleryl-ACP => CO2 + ACP + 5-methyl-3-oxo-hexanoyl-ACP in the cytosol. 3-methylbutanoyl-ACP:malonyl-[acyl-carrier-protein] C-acyltransferase (decarboxylating) (EC 2.3.1.0), encoded by (1590_._152_._peg_._1429 or 1590_._152_._peg_._512) and 1590_._152_._peg_._1433.
- NADPH + H+ + 5-methyl-3-oxo-hexanoyl-ACP => NADP + 5-methyl-3-hydroxy-hexanoyl-ACP in the cytosol. 5-methyl-3-oxo-hexanoyl-ACP:NADP+ oxidoreductase (EC 1.1.1.0), no gene assigned.
- 5-methyl-3-hydroxy-hexanoyl-ACP => H2O + 5-methyl-trans-hex-2-enoyl-ACP in the cytosol. 5-methyl-3-hydroxy-hexanoyl-ACP hydro-lyase (EC 4.2.1.0), no gene assigned.
- NADH + H+ + 5-methyl-trans-hex-2-enoyl-ACP => NAD + 5-methyl-hexanoyl-ACP in the cytosol. 5-methyl-trans-hex-2-enoyl-ACP:NAD+ oxidoreductase (A-specific) (EC 1.3.1.0), encoded by 1590_._152_._peg_._1439.
- Malonyl-acyl-carrierprotein- + 5-methyl-hexanoyl-ACP => CO2 + ACP + 7-methyl-3-oxo-octanoyl-ACP in the cytosol. 5-methyl-hexanoyl-ACP:malonyl-[acyl-carrier-protein] C-acyltransferase (decarboxylating) (EC 2.3.1.0), encoded by (1590_._152_._peg_._1429 or 1590_._152_._peg_._512) and 1590_._152_._peg_._1433.
- NADPH + H+ + 7-methyl-3-oxo-octanoyl-ACP => NADP + 7-methyl-3-hydroxy-octanoyl-ACP in the cytosol. 7-methyl-3-oxo-octanoyl-ACP:NADP+ oxidoreductase (EC 1.1.1.0), no gene assigned.
- 7-methyl-3-hydroxy-octanoyl-ACP => H2O + 7-methyl-trans-oct-2-enoyl-ACP in the cytosol. 7-methyl-3-hydroxy-octanoyl-ACP hydro-lyase (EC 4.2.1.0), no gene assigned.
- NADH + H+ + 7-methyl-trans-oct-2-enoyl-ACP => NAD + 7-methyl-octanoyl-ACP in the cytosol. 7-methyl-trans-oct-2-enoyl-ACP:NAD+ oxidoreductase (A-specific) (EC 1.3.1.0), encoded by 1590_._152_._peg_._1439.
- Malonyl-acyl-carrierprotein- + 7-methyl-octanoyl-ACP => CO2 + ACP + 9-methyl-3-oxo-decanoyl-ACP in the cytosol. 7-methyl-octanoyl-ACP:malonyl-[acyl-carrier-protein] C-acyltransferase (decarboxylating) (EC 2.3.1.0), encoded by (1590_._152_._peg_._1429 or 1590_._152_._peg_._512) and 1590_._152_._peg_._1433.
- NADPH + H+ + 9-methyl-3-oxo-decanoyl-ACP => NADP + 9-methyl-3-hydroxy-decanoyl-ACP in the cytosol. 9-methyl-3-oxo-decanoyl-ACP:NADP+ oxidoreductase (EC 1.1.1.0), no gene assigned.
- 9-methyl-3-hydroxy-decanoyl-ACP => H2O + 9-methyl-trans-dec-2-enoyl-ACP in the cytosol. 9-methyl-3-hydroxy-decanoyl-ACP hydro-lyase (EC 4.2.1.0), no gene assigned.
- NADH + H+ + 9-methyl-trans-dec-2-enoyl-ACP => NAD + 9-methyl-decanoyl-ACP in the cytosol. 9-methyl-trans-dec-2-enoyl-ACP:NAD+ oxidoreductase (A-specific) (EC 1.3.1.0), encoded by 1590_._152_._peg_._1439.
- Malonyl-acyl-carrierprotein- + 9-methyl-decanoyl-ACP => CO2 + ACP + 11-methyl-3-oxo-dodecanoyl-ACP in the cytosol. 9-methyl-decanoyl-ACP:malonyl-[acyl-carrier-protein] C-acyltransferase (decarboxylating) (EC 2.3.1.0), encoded by (1590_._152_._peg_._1429 or 1590_._152_._peg_._512) and 1590_._152_._peg_._1433.
- NADPH + H+ + 11-methyl-3-oxo-dodecanoyl-ACP => NADP + 11-methyl-3-hydroxy-dodecanoyl-ACP in the cytosol. 11-methyl-3-oxo-dodecanoyl-ACP:NADP+ oxidoreductase (EC 1.1.1.0), no gene assigned.
- 11-methyl-3-hydroxy-dodecanoyl-ACP => H2O + 11-methyl-trans-dodec-2-enoyl-ACP in the cytosol. 11-methyl-3-hydroxy-dodecanoyl-ACP hydro-lyase (EC 4.2.1.0), no gene assigned.
- NADH + H+ + 11-methyl-trans-dodec-2-enoyl-ACP => NAD + 11-methyl-dodecanoyl-ACP in the cytosol. 11-methyl-trans-dodec-2-enoyl-ACP:NAD+ oxidoreductase (A-specific) (EC 1.3.1.0), encoded by 1590_._152_._peg_._1439.
- Malonyl-acyl-carrierprotein- + 11-methyl-dodecanoyl-ACP => CO2 + ACP + 13-methyl-3-oxo-tetra-decanoyl-ACP in the cytosol. 11-methyl-dodecanoyl-ACP:malonyl-[acyl-carrier-protein] C-acyltransferase (decarboxylating) (EC 2.3.1.0), encoded by (1590_._152_._peg_._1429 or 1590_._152_._peg_._512) and 1590_._152_._peg_._1433.
- NADPH + H+ + 13-methyl-3-oxo-tetra-decanoyl-ACP => NADP + 13-methyl-3-hydroxy-tetra-decanoyl-ACP in the cytosol. 13-methyl-3-oxo-tetra-decanoyl-ACP:NADP+ oxidoreductase (EC 1.1.1.0), no gene assigned.
- 13-methyl-3-hydroxy-tetra-decanoyl-ACP => H2O + 13-methyl-trans-tetra-dec-2-enoyl-ACP in the cytosol. 13-methyl-3-hydroxy-tetra-decanoyl-ACP hydro-lyase (EC 4.2.1.0), no gene assigned.
- NADH + H+ + 13-methyl-trans-tetra-dec-2-enoyl-ACP => NAD + 13-methyl-tetra-decanoyl-ACP in the cytosol. 13-methyl-trans-tetra-dec-2-enoyl-ACP:NAD+ oxidoreductase (A-specific) (EC 1.3.1.0), encoded by 1590_._152_._peg_._1439.
- Malonyl-acyl-carrierprotein- + 13-methyl-tetra-decanoyl-ACP => CO2 + ACP + 15-methyl-3-oxo-hexa-decanoyl-ACP in the cytosol. 13-methyl-tetra-decanoyl-ACP:malonyl-[acyl-carrier-protein] C-acyltransferase (decarboxylating) (EC 2.3.1.0), encoded by (1590_._152_._peg_._1429 or 1590_._152_._peg_._512) and 1590_._152_._peg_._1433.
- NADPH + H+ + 15-methyl-3-oxo-hexa-decanoyl-ACP => NADP + 15-methyl-3-hydroxy-hexa-decanoyl-ACP in the cytosol. 15-methyl-3-oxo-hexa-decanoyl-ACP:NADP+ oxidoreductase (EC 1.1.1.0), no gene assigned.
- 15-methyl-3-hydroxy-hexa-decanoyl-ACP => H2O + 15-methyl-trans-hexa-dec-2-enoyl-ACP in the cytosol. 15-methyl-3-hydroxy-hexa-decanoyl-ACP hydro-lyase (EC 4.2.1.0), no gene assigned.
- NADH + H+ + 15-methyl-trans-hexa-dec-2-enoyl-ACP => NAD + 15-methyl-hexa-decanoyl-ACP in the cytosol. 15-methyl-trans-hexa-dec-2-enoyl-ACP:NAD+ oxidoreductase (A-specific) (EC 1.3.1.0), encoded by 1590_._152_._peg_._1439.
- NADPH + H+ + 4-methyl-3-oxo-hexanoyl-ACP => NADP + 4-methyl-3-hydroxy-hexanoyl-ACP in the cytosol. 4-methyl-3-oxo-hexanoyl-ACP:NADP+ oxidoreductase (EC 1.1.1.0), no gene assigned.
- 4-methyl-3-hydroxy-hexanoyl-ACP => H2O + 4-methyl-trans-hex-2-enoyl-ACP in the cytosol. 4-methyl-3-hydroxy-hexanoyl-ACP hydro-lyase (EC 4.2.1.0), no gene assigned.
- NADH + H+ + 4-methyl-trans-hex-2-enoyl-ACP => NAD + 4-methyl-hexanoyl-ACP in the cytosol. 4-methyl-trans-hex-2-enoyl-ACP:NAD+ oxidoreductase (A-specific) (EC 1.3.1.0), encoded by 1590_._152_._peg_._1439.
- Malonyl-acyl-carrierprotein- + 4-methyl-hexanoyl-ACP => CO2 + ACP + 6-methyl-3-oxo-octanoyl-ACP in the cytosol. 4-methyl-hexanoyl-ACP:malonyl-[acyl-carrier-protein] C-acyltransferase (decarboxylating) (EC 2.3.1.0), encoded by (1590_._152_._peg_._1429 or 1590_._152_._peg_._512) and 1590_._152_._peg_._1433.
- NADPH + H+ + 6-methyl-3-oxo-octanoyl-ACP => NADP + 6-methyl-3-hydroxy-octanoyl-ACP in the cytosol. 6-methyl-3-oxo-octanoyl-ACP:NADP+ oxidoreductase (EC 1.1.1.0), no gene assigned.
- 6-methyl-3-hydroxy-octanoyl-ACP => H2O + 6-methyl-trans-oct-2-enoyl-ACP in the cytosol. 6-methyl-3-hydroxy-octanoyl-ACP hydro-lyase (EC 4.2.1.0), no gene assigned.
- NADH + H+ + 6-methyl-trans-oct-2-enoyl-ACP => NAD + 6-methyl-octanoyl-ACP in the cytosol. 6-methyl-trans-oct-2-enoyl-ACP:NAD+ oxidoreductase (A-specific) (EC 1.3.1.0), encoded by 1590_._152_._peg_._1439.
- Malonyl-acyl-carrierprotein- + 6-methyl-octanoyl-ACP => CO2 + ACP + 8-methyl-3-oxo-decanoyl-ACP in the cytosol. 6-methyl-octanoyl-ACP:malonyl-[acyl-carrier-protein] C-acyltransferase (decarboxylating) (EC 2.3.1.0), encoded by (1590_._152_._peg_._1429 or 1590_._152_._peg_._512) and 1590_._152_._peg_._1433.
- NADPH + H+ + 8-methyl-3-oxo-decanoyl-ACP => NADP + 8-methyl-3-hydroxy-decanoyl-ACP in the cytosol. 8-methyl-3-oxo-decanoyl-ACP:NADP+ oxidoreductase (EC 1.1.1.0), no gene assigned.
- 8-methyl-3-hydroxy-decanoyl-ACP => H2O + 8-methyl-trans-dec-2-enoyl-ACP in the cytosol. 8-methyl-3-hydroxy-decanoyl-ACP hydro-lyase (EC 4.2.1.0), no gene assigned.
- NADH + H+ + 8-methyl-trans-dec-2-enoyl-ACP => NAD + 8-methyl-decanoyl-ACP in the cytosol. 8-methyl-trans-dec-2-enoyl-ACP:NAD+ oxidoreductase (A-specific) (EC 1.3.1.0), encoded by 1590_._152_._peg_._1439.
- Malonyl-acyl-carrierprotein- + 8-methyl-decanoyl-ACP => CO2 + ACP + 10-methyl-3-oxo-dodecanoyl-ACP in the cytosol. 8-methyl-decanoyl-ACP:malonyl-[acyl-carrier-protein] C-acyltransferase (decarboxylating) (EC 2.3.1.0), encoded by (1590_._152_._peg_._1429 or 1590_._152_._peg_._512) and 1590_._152_._peg_._1433.
- NADPH + H+ + 10-methyl-3-oxo-dodecanoyl-ACP => NADP + 10-methyl-3-hydroxy-dodecanoyl-ACP in the cytosol. 10-methyl-3-oxo-dodecanoyl-ACP:NADP+ oxidoreductase (EC 1.1.1.0), no gene assigned.
- 10-methyl-3-hydroxy-dodecanoyl-ACP => H2O + 10-methyl-trans-dodec-2-enoyl-ACP in the cytosol. 10-methyl-3-hydroxy-dodecanoyl-ACP hydro-lyase (EC 4.2.1.0), no gene assigned.
- NADH + H+ + 10-methyl-trans-dodec-2-enoyl-ACP => NAD + 10-methyl-dodecanoyl-ACP in the cytosol. 10-methyl-trans-dodec-2-enoyl-ACP:NAD+ oxidoreductase (A-specific) (EC 1.3.1.0), encoded by 1590_._152_._peg_._1439.
- Malonyl-acyl-carrierprotein- + 10-methyl-dodecanoyl-ACP => CO2 + ACP + 12-methyl-3-oxo-tetra-decanoyl-ACP in the cytosol. 10-methyl-dodecanoyl-ACP:malonyl-[acyl-carrier-protein] C-acyltransferase (decarboxylating) (EC 2.3.1.0), encoded by (1590_._152_._peg_._1429 or 1590_._152_._peg_._512) and 1590_._152_._peg_._1433.
- NADPH + H+ + 12-methyl-3-oxo-tetra-decanoyl-ACP => NADP + 12-methyl-3-hydroxy-tetra-decanoyl-ACP in the cytosol. 12-methyl-3-oxo-tetra-decanoyl-ACP:NADP+ oxidoreductase (EC 1.1.1.0), no gene assigned.